A KEGG organism pathway
Organism: Falsirhodobacter algicola (Prokaryotes > Bacteria > Alphaproteobacteria > Falsirhodobacter)
Projected from a reference pathway through KEGG orthologs, so not all of it need apply to this organism.
Only part of this genome's gene assignments is listed here.

[Reaction sequence 1]
1. D-Fructose 6-phosphate => D-Glucosamine 6-phosphate. L-Glutamine + D-Fructose 6-phosphate <=> L-Glutamate + D-Glucosamine 6-phosphate (R00768, EC 2.6.1.16). Catalysed by glutamine---fructose-6-phosphate transaminase (isomerizing): glmS (GR316_04115).
2. D-Glucosamine 6-phosphate => alpha-D-Glucosamine 1-phosphate. alpha-D-Glucosamine 1-phosphate <=> D-Glucosamine 6-phosphate (R02060, EC 5.4.2.10). Catalysed by phosphoglucosamine mutase: GR316_00605.
3. alpha-D-Glucosamine 1-phosphate => N-Acetyl-alpha-D-glucosamine 1-phosphate. Acetyl-CoA + alpha-D-Glucosamine 1-phosphate <=> CoA + N-Acetyl-alpha-D-glucosamine 1-phosphate (R05332, EC 2.3.1.157). Catalysed by bifunctional UDP-N-acetylglucosamine pyrophosphorylase / glucosamine-1-phosphate N-acetyltransferase: glmU (GR316_04110).
4. N-Acetyl-alpha-D-glucosamine 1-phosphate => UDP-N-acetyl-alpha-D-glucosamine. UTP + N-Acetyl-alpha-D-glucosamine 1-phosphate <=> Diphosphate + UDP-N-acetyl-alpha-D-glucosamine (R00416, EC 2.7.7.23). Catalysed by bifunctional UDP-N-acetylglucosamine pyrophosphorylase / glucosamine-1-phosphate N-acetyltransferase: glmU.
5. UDP-N-acetyl-alpha-D-glucosamine => UDP-N-acetyl-3-(1-carboxyvinyl)-D-glucosamine. Phosphoenolpyruvate + UDP-N-acetyl-alpha-D-glucosamine <=> UDP-N-acetyl-3-(1-carboxyvinyl)-D-glucosamine + Orthophosphate (R00660, EC 2.5.1.7). Catalysed by UDP-N-acetylglucosamine 1-carboxyvinyltransferase: murA (GR316_00970).
6. UDP-N-acetyl-3-(1-carboxyvinyl)-D-glucosamine => UDP-N-acetylmuramate. UDP-N-acetylmuramate + NAD+ <=> UDP-N-acetyl-3-(1-carboxyvinyl)-D-glucosamine + NADH + H+ (R03191, EC 1.3.1.98). Catalysed by UDP-N-acetylmuramate dehydrogenase: murB (GR316_01240). Alternatively: UDP-N-acetylmuramate + NADP+ <=> UDP-N-acetyl-3-(1-carboxyvinyl)-D-glucosamine + NADPH + H+ (R03192, EC 1.3.1.98). Catalysed by UDP-N-acetylmuramate dehydrogenase: murB.

[Reaction sequence 2]
1. D-Glucose 1-phosphate => dTDP-glucose. dTTP + D-Glucose 1-phosphate <=> Diphosphate + dTDP-glucose (R02328, EC 2.7.7.24). Catalysed by glucose-1-phosphate thymidylyltransferase: rfbA (GR316_09175).
2. dTDP-glucose => dTDP-4-oxo-6-deoxy-D-glucose. dTDP-glucose <=> dTDP-4-oxo-6-deoxy-D-glucose + H2O (R06513, EC 4.2.1.46). Catalysed by dTDP-glucose 4,6-dehydratase: rfbB (GR316_09185).
3. dTDP-4-oxo-6-deoxy-D-glucose <=> dTDP-4-dehydro-beta-L-rhamnose (R06514, EC 5.1.3.13). Catalysed by dTDP-4-dehydrorhamnose 3,5-epimerase: rfbC (GR316_09190).
4. dTDP-4-dehydro-beta-L-rhamnose => dTDP-L-rhamnose. dTDP-L-rhamnose + NADP+ <=> dTDP-4-dehydro-beta-L-rhamnose + NADPH + H+ (R02777, EC 1.1.1.133). Catalysed by dTDP-4-dehydrorhamnose reductase: rfbD (GR316_09180).

[Reaction sequence 3]
1. alpha-D-Glucose => alpha-D-Glucose 6-phosphate. ATP + alpha-D-Glucose <=> ADP + alpha-D-Glucose 6-phosphate (R01786, EC 2.7.1.2). Catalysed by glucokinase: GR316_02500.
2. alpha-D-Glucose 6-phosphate => D-Glucose 1-phosphate. D-Glucose 1-phosphate <=> alpha-D-Glucose 6-phosphate (R00959, EC 5.4.2.2). Catalysed by phosphoglucomutase: GR316_02495.
3. D-Glucose 1-phosphate => UDP-glucose. UTP + D-Glucose 1-phosphate <=> Diphosphate + UDP-glucose (R00289, EC 2.7.7.9). Catalysed by UTP--glucose-1-phosphate uridylyltransferase: galU (GR316_07025).

[Reaction sequence 4]
1. D-Fructose 6-phosphate <=> D-Mannose 6-phosphate. D-Mannose 6-phosphate <=> D-Fructose 6-phosphate (R00772, EC 5.3.1.8). Catalysed by mannose-1-phosphate guanylyltransferase / mannose-6-phosphate isomerase: GR316_01790, GR316_01830.
2. D-Mannose 6-phosphate <=> D-Mannose 1-phosphate (R01818, EC 5.4.2.8). Catalysed by phosphomannomutase: GR316_11760.
3. D-Mannose 1-phosphate => GDP-mannose. GTP + D-Mannose 1-phosphate <=> Diphosphate + GDP-mannose (R00885, EC 2.7.7.13). Catalysed by mannose-1-phosphate guanylyltransferase / mannose-6-phosphate isomerase: GR316_01790, GR316_01830.

[Reaction sequence 5]
1. UDP-glucose => UDP-glucuronate. UDP-glucose + H2O + 2 NAD+ <=> UDP-glucuronate + 2 NADH + 2 H+ (R00286, EC 1.1.1.22). Catalysed by UDPglucose 6-dehydrogenase: GR316_05245.
2. UDP-glucuronate <=> UDP-D-galacturonate (R01385, EC 5.1.3.6). Catalysed by UDP-glucuronate 4-epimerase: GR316_09200.

[Reaction sequence 6]
1. UDP-glucose <=> UDP-alpha-D-galactose (R00291, EC 5.1.3.2). Catalysed by UDP-glucose 4-epimerase: GR316_01745, galE (GR316_07285).
2. UDP-alpha-D-galactose <=> UDP-alpha-D-galactofuranose (R00505, EC 5.4.99.9). Catalysed by UDP-galactopyranose mutase: GR316_07280.

[Reaction sequence 7 (genes listed for only part of it)]
1. D-Ribulose 5-phosphate => D-Arabinose 5-phosphate. D-Arabinose 5-phosphate <=> D-Ribulose 5-phosphate (R01530, EC 5.3.1.13). Catalysed by arabinose-5-phosphate isomerase: GR316_06975.
2. D-Arabinose 5-phosphate => 3-Deoxy-D-manno-octulosonate 8-phosphate. 3-Deoxy-D-manno-octulosonate 8-phosphate + Orthophosphate <=> Phosphoenolpyruvate + D-Arabinose 5-phosphate + H2O (R03254, EC 2.5.1.55). Catalysed by 2-dehydro-3-deoxyphosphooctonate aldolase (KDO 8-P synthase): kdsA (GR316_01455).
3. 3-Deoxy-D-manno-octulosonate 8-phosphate => 3-Deoxy-D-manno-octulosonate. Reaction R03350.
4. 3-Deoxy-D-manno-octulosonate => CMP-3-deoxy-D-manno-octulosonate. CTP + 3-Deoxy-D-manno-octulosonate <=> Diphosphate + CMP-3-deoxy-D-manno-octulosonate (R03351, EC 2.7.7.38). Catalysed by 3-deoxy-manno-octulosonate cytidylyltransferase (CMP-KDO synthetase): kdsB (GR316_07030).

[Reaction sequence 8 (genes listed for only part of it)]
1. 1,6-Anhydro-N-acetyl-beta-muramate => N-Acetylmuramic acid 6-phosphate. ATP + 1,6-Anhydro-N-acetyl-beta-muramate + H2O <=> ADP + N-Acetylmuramic acid 6-phosphate (R12755, EC 2.7.1.170). Catalysed by anhydro-N-acetylmuramic acid kinase: GR316_03350.
2. N-Acetylmuramic acid 6-phosphate => N-Acetylmuramate. Reaction R11785.
3. N-Acetylmuramate => N-Acetylmuramic acid alpha-1-phosphate. N-Acetylmuramate + ATP <=> N-Acetylmuramic acid alpha-1-phosphate + ADP (R11024, EC 2.7.1.221). Catalysed by N-acetylmuramate 1-kinase: tsaE (GR316_09155).
4. N-Acetylmuramic acid alpha-1-phosphate => UDP-N-acetylmuramate. N-Acetylmuramic acid alpha-1-phosphate + UTP <=> UDP-N-acetylmuramate + Diphosphate (R11025, EC 2.7.7.99). Catalysed by N-acetyl-alpha-D-muramate 1-phosphate uridylyltransferase: GR316_09160.

[Reaction sequence 9 (genes listed for only part of it)]
1. dTDP-4-oxo-6-deoxy-D-glucose => dTDP-4-oxo-6-deoxy-D-allose. Reaction R06437.
2. dTDP-4-oxo-6-deoxy-D-allose => dTDP-6-deoxy-D-allose. dTDP-6-deoxy-D-allose + NAD+ <=> dTDP-4-oxo-6-deoxy-D-allose + NADH + H+ (R06438, EC 1.1.1.364). Catalysed by dTDP-4-dehydro-6-deoxy-alpha-D-gulose 4-ketoreductase: GR316_01820. Alternatively: dTDP-6-deoxy-D-allose + NADP+ <=> dTDP-4-oxo-6-deoxy-D-allose + NADPH + H+ (R10573, EC 1.1.1.364). Catalysed by dTDP-4-dehydro-6-deoxy-alpha-D-gulose 4-ketoreductase: GR316_01820.

[Further reactions]
UDP-glucuronate => UDP-D-xylose. UDP-glucuronate <=> UDP-D-xylose + CO2 (R01384, EC 4.1.1.35). Catalysed by UDP-glucuronate decarboxylase: GR316_01775.
D-Glucose 1-phosphate => ADP-glucose. ATP + D-Glucose 1-phosphate <=> Diphosphate + ADP-glucose (R00948, EC 2.7.7.27). Catalysed by glucose-1-phosphate adenylyltransferase: GR316_11375.
alpha-D-Glucose 6-phosphate <=> D-Fructose 6-phosphate (R13199, EC 5.3.1.9). Catalysed by glucose-6-phosphate isomerase: GR316_03570.
UDP-L-arabinose <=> UDP-L-arabinofuranose (R09009, EC 5.4.99.9). Catalysed by UDP-galactopyranose mutase: GR316_07280.
N-Acetyl-D-glucosamine => N-Acetyl-alpha-D-glucosamine 1-phosphate. N-Acetyl-D-glucosamine + ATP <=> N-Acetyl-alpha-D-glucosamine 1-phosphate + ADP (R08968, EC 2.7.1.162, 2.7.1.-). Catalysed by N-acetylmuramate 1-kinase: tsaE.
D-Fructose => D-Fructose 6-phosphate. ATP + D-Fructose <=> ADP + D-Fructose 6-phosphate (R00760, EC 2.7.1.4). Catalysed by fructokinase: GR316_00710.

Name of this pathway: Biosynthesis of nucleotide sugars - Falsirhodobacter algicola
KEGG pathway fap01250
Class: Pathway map

[Modules complete in this genome]
UDP-Glc biosynthesis, Glc => UDP-Glc (M00549)
dTDP-L-Rha biosynthesis, Glc-1P => dTDP-L-Rha (M00793)
UDP-GlcNAc biosynthesis, prokaryotes, Fru-6P => UDP-GlcNAc (M00909)
UDP-MurNAc biosynthesis, Fru-6P => UDP-MurNAc (M00995)
UDP-GlcA/GalA biosynthesis, UDP-Glc => UDP-GlcA => UDP-GalA (M00999)
UDP-Galf biosynthesis, UDP-Glc => UDP-Galf (M01004)
GDP-Man biosynthesis, Fru-6P => GDP-Man (M01000)
